One subsystem of Path2Models BMID000000142579, a genome-scale metabolic model of Taylorella asinigenitalis 14/45: 5 reactions and 4 genes.
The model assigns no subsystems; reactions are grouped by the KEGG pathway of their KEGG reaction, so a group may be only a fragment of its pathway. Arrows are two-way because the pipeline did not curate directions.

- (6R)-5,10-methylenetetrahydrofolate + H2O + glycine <-> L-serine + (6S)-5,6,7,8-tetrahydrofolate in the intracellular. 5,10-Methylenetetrahydrofolate:glycine hydroxymethyltransferase (EC 2.1.2.1), encoded by KUM_1022 or KUM_1289. KEGG R00945.
- H2O + gamma-Glutamyl-beta-cyanoalanine <-> H(+) + 3-cyano-L-alaninate + L-glutamate in the intracellular. (5-Glutamyl)-peptide:amino-acid 5-glutamyltransferase (EC 2.3.2.2), encoded by KUM_0813. KEGG R03970.
- H2O + gamma-glutamyl-beta-aminopropiononitrile <-> β-aminopropionitrile + L-glutamate in the intracellular. gamma-Glutamyl-beta-aminopropiononitrile amidohydrolase (EC 2.3.2.2), encoded by KUM_0813. KEGG R03971.
- NH4(+) + L-aspartate(1-) <-> L-asparagine zwitterion + H2O in the intracellular. L-Asparagine amidohydrolase (EC 3.5.1.1, 3.5.1.38, 3.5.5.4), encoded by KUM_1399. KEGG R00485.
- H(+) + diphosphate(3-) + AMP + L-asparagine zwitterion <-> NH4(+) + ATP + L-aspartate(1-) in the intracellular. L-aspartate:ammonia ligase (AMP-forming) (EC 6.3.1.1, 6.3.5.4), encoded by KUM_1399. KEGG R00483.

Subsystem: Cyanoamino acid metabolism